AGORA2 Escherichia coli p0305293 15: Propanoate metabolism
Organism: Escherichia coli p0305293 15
11 reactions and 13 genes.

1. Acetoacetyl Coenzyme A:Acetate Coa-Transferase, EC 6.2.1.16
   Acetoacetate + ATP + CoA -> Acetoacetyl-CoA + AMP + Diphosphate  (cytosol)
   Genes: ECP030529315_RS09700 and unknown gene
   Rhea 16120; KEGG R01357; MetaNetX MNXR95136

2. Methylmalonyl-CoA mutase, EC 5.4.99.2
   Succinyl-CoA <-> (R)-methylmalonyl-CoA(5-)  (cytosol)
   Genes: ECP030529315_RS15745
   MetaNetX MNXR3604

3. 2-Oxobutanoate formate lyase, EC 2.3.1.54
   2-Oxobutanoate + CoA -> Formate + Propanoyl-CoA  (cytosol)
   Genes: (ECP030529315_RS04120 or ECP030529315_RS17435 or ECP030529315_RS21920) or ECP030529315_RS17435
   MetaNetX MNXR3938

4. 2-Methylcitrate Synthase, EC 2.3.3.5
   H2O + Oxaloacetate + Propanoyl-CoA -> 2-methylcitrate(3-) + CoA + H+  (cytosol)
   Genes: ECP030529315_RS01540
   Rhea 23783; KEGG R00931; MetaNetX MNXR101417

5. 2-methylcitrate dehydratase, EC 4.2.1.79
   2-methylcitrate(3-) -> (Z)-but-2-ene-1,2,3-tricarboxylate + H2O  (cytosol)
   Genes: ECP030529315_RS01545
   MetaNetX MNXR33677

6. 2-methylisocitrate dehydratase, EC 4.2.1.99
   (Z)-but-2-ene-1,2,3-tricarboxylate + H2O -> (2S,3R)-3-hydroxybutane-1,2,3-tricarboxylate  (cytosol)

7. methylisocitrate lyase, EC 4.1.3.30
   (2S,3R)-3-hydroxybutane-1,2,3-tricarboxylate <-> Pyruvate + Succinate  (cytosol)
   Genes: ECP030529315_RS01535
   MetaNetX MNXR3442

8. Phosphate acetyltransferase, EC 2.3.1.8
   phosphate + Propanoyl-CoA -> CoA + Propanoyl phosphate  (cytosol)
   Genes: ECP030529315_RS12260
   MetaNetX MNXR4501

9. Propionate kinase, EC 2.7.2.1
   ADP + Propanoyl phosphate <-> ATP + Propionate  (cytosol)
   Genes: (ECP030529315_RS12255 or ECP030529315_RS17440) or ECP030529315_RS17440
   MetaNetX MNXR4375

10. Acetate Coenzyme A Ligase (ADP-Forming), EC 6.2.1.13
   ATP + CoA + Propionate -> ADP + phosphate + Propanoyl-CoA  (cytosol)
   Genes: ECP030529315_RS01550 and ECP030529315_RS22500
   MetaNetX MNXR95221

11. Acetyl Coenzyme A Synthase (Propionate), EC 6.2.1.17
   ATP + CoA + Propionate -> AMP + Propanoyl-CoA + Diphosphate  (cytosol)
   Genes: ECP030529315_RS01550
   MetaNetX MNXR95222

Genes: ECP030529315_RS09700, ECP030529315_RS01550, ECP030529315_RS22500, ECP030529315_RS01545, ECP030529315_RS01535, ECP030529315_RS01540, ECP030529315_RS15745, ECP030529315_RS04120, ECP030529315_RS17435, ECP030529315_RS21920, ECP030529315_RS12255, ECP030529315_RS17440, ECP030529315_RS12260